Biosynthesis of amino acids - Yersinia pestis Angola
KEGG pathway ypg01230
Organism: Yersinia pestis Angola (Prokaryotes > Bacteria > Enterobacteria > Yersinia)
Projected from a reference pathway through KEGG orthologs, so not all of it need apply to this organism.
Class: Pathway map

This map presents a modular architecture of the biosynthesis pathways of twenty amino acids, which may be viewed as consisting of the core part and its extensions. The core part is the KEGG module for conversion of three-carbon compounds from glyceraldehyde-3P to pyruvate, together with the pathways around serine and glycine. This KEGG module is the most conserved one in the KEGG MODULE database and is found in almost all the completely sequenced genomes. The extensions are the pathways containing the reaction modules RM001, RM033, RM032, and RM002 for biosynthesis of branched-chain amino acids (left) and basic amino acids (bottom), and the pathways for biosynthesis of histidine and aromatic amino acids (top right). It is interesting to note that the so-called essential amino acids that cannot be synthesized in human and other organisms generally appear in these extensions. Furthermore, the bottom extension of basic amino acids appears to be most divergent containing multiple pathways for lysine biosynthesis and multiple gene sets for arginine biosynthesis.

## Valine/isoleucine biosynthesis, pyruvate => valine / 2-oxobutanoate => isoleucine (module M00019, complete in this genome)
1. Pyruvate => (S)-2-Acetolactate. (S)-2-Acetolactate + CO2 <=> 2 Pyruvate (R00226, EC 2.2.1.6). Catalysed by acetolactate synthase I/II/III large subunit: ilvB3 (YpAngola_A0482), ilvB1 (YpAngola_A2932); acetolactate synthase I/III small subunit: YpAngola_A2288, ilvN (YpAngola_A2931); acetolactate synthase II small subunit: ilvM (YpAngola_A0483).
2. (S)-2-Acetolactate <=> 3-Hydroxy-3-methyl-2-oxobutanoic acid (R05071, EC 1.1.1.86). Catalysed by ketol-acid reductoisomerase: ilvC (YpAngola_A0493).
3. 3-Hydroxy-3-methyl-2-oxobutanoic acid => (R)-2,3-Dihydroxy-3-methylbutanoate. (R)-2,3-Dihydroxy-3-methylbutanoate + NADP+ <=> 3-Hydroxy-3-methyl-2-oxobutanoic acid + NADPH + H+ (R04440, EC 1.1.1.86). Catalysed by ketol-acid reductoisomerase: ilvC.
Alternative to steps 2-3: (S)-2-Acetolactate => (R)-2,3-Dihydroxy-3-methylbutanoate. (R)-2,3-Dihydroxy-3-methylbutanoate + NADP+ <=> (S)-2-Acetolactate + NADPH + H+ (R04439, EC 1.1.1.86). Catalysed by ketol-acid reductoisomerase: ilvC.
4. (R)-2,3-Dihydroxy-3-methylbutanoate => 3-Methyl-2-oxobutanoic acid. (R)-2,3-Dihydroxy-3-methylbutanoate <=> 3-Methyl-2-oxobutanoic acid + H2O (R04441, EC 4.2.1.9). Catalysed by dihydroxy-acid dehydratase: ilvD (YpAngola_A0485).
5. 3-Methyl-2-oxobutanoic acid <=> L-Valine. L-Valine + 2-Oxoglutarate <=> 3-Methyl-2-oxobutanoic acid + L-Glutamate (R01214, EC 2.6.1.42). Catalysed by branched-chain amino acid aminotransferase: ilvE (YpAngola_A0484).
6. New starting compound: 2-Oxobutanoate => (S)-2-Aceto-2-hydroxybutanoate. Pyruvate + 2-Oxobutanoate <=> (S)-2-Aceto-2-hydroxybutanoate + CO2 (R08648, EC 2.2.1.6). Catalysed by acetolactate synthase I/II/III large subunit: ilvB3, ilvB1; acetolactate synthase I/III small subunit: YpAngola_A2288, ilvN; acetolactate synthase II small subunit: ilvM.
7. (S)-2-Aceto-2-hydroxybutanoate <=> (R)-3-Hydroxy-3-methyl-2-oxopentanoate (R05069, EC 1.1.1.86). Catalysed by ketol-acid reductoisomerase: ilvC.
8. (R)-3-Hydroxy-3-methyl-2-oxopentanoate => (R)-2,3-Dihydroxy-3-methylpentanoate. (R)-2,3-Dihydroxy-3-methylpentanoate + NADP+ <=> (R)-3-Hydroxy-3-methyl-2-oxopentanoate + NADPH + H+ (R05068, EC 1.1.1.86). Catalysed by ketol-acid reductoisomerase: ilvC.
9. (R)-2,3-Dihydroxy-3-methylpentanoate => (S)-3-Methyl-2-oxopentanoic acid. (R)-2,3-Dihydroxy-3-methylpentanoate <=> (S)-3-Methyl-2-oxopentanoic acid + H2O (R05070, EC 4.2.1.9). Catalysed by dihydroxy-acid dehydratase: ilvD.
10. (S)-3-Methyl-2-oxopentanoic acid <=> L-Isoleucine. L-Isoleucine + 2-Oxoglutarate <=> (S)-3-Methyl-2-oxopentanoic acid + L-Glutamate (R02199, EC 2.6.1.42). Catalysed by branched-chain amino acid aminotransferase: ilvE.

## Lysine biosynthesis, succinyl-DAP pathway, aspartate => lysine (module M00016, complete in this genome)
1. L-Aspartate => 4-Phospho-L-aspartate. ATP + L-Aspartate <=> ADP + 4-Phospho-L-aspartate (R00480, EC 2.7.2.4). Catalysed by aspartate kinase: YpAngola_A3919; bifunctional aspartokinase / homoserine dehydrogenase 1: thrA (YpAngola_A0808); bifunctional aspartokinase / homoserine dehydrogenase 2: metL (YpAngola_A3806).
2. 4-Phospho-L-aspartate => L-Aspartate 4-semialdehyde. L-Aspartate 4-semialdehyde + Orthophosphate + NADP+ <=> 4-Phospho-L-aspartate + NADPH + H+ (R02291, EC 1.2.1.11). Catalysed by aspartate-semialdehyde dehydrogenase: asd (YpAngola_A4112).
3. L-Aspartate 4-semialdehyde => (2S,4S)-4-Hydroxy-2,3,4,5-tetrahydrodipicolinate. L-Aspartate 4-semialdehyde + Pyruvate <=> (2S,4S)-4-Hydroxy-2,3,4,5-tetrahydrodipicolinate + H2O (R10147, EC 4.3.3.7). Catalysed by 4-hydroxy-tetrahydrodipicolinate synthase: dapA (YpAngola_A3132).
4. (2S,4S)-4-Hydroxy-2,3,4,5-tetrahydrodipicolinate => 2,3,4,5-Tetrahydrodipicolinate. 2,3,4,5-Tetrahydrodipicolinate + NAD+ + H2O <=> (2S,4S)-4-Hydroxy-2,3,4,5-tetrahydrodipicolinate + NADH + H+ (R04198, EC 1.17.1.8). Catalysed by 4-hydroxy-tetrahydrodipicolinate reductase: dapB (YpAngola_A0785). Alternatively: 2,3,4,5-Tetrahydrodipicolinate + NADP+ + H2O <=> (2S,4S)-4-Hydroxy-2,3,4,5-tetrahydrodipicolinate + NADPH + H+ (R04199, EC 1.17.1.8). Catalysed by 4-hydroxy-tetrahydrodipicolinate reductase: dapB.
5. 2,3,4,5-Tetrahydrodipicolinate => N-Succinyl-2-L-amino-6-oxoheptanedioate. Succinyl-CoA + 2,3,4,5-Tetrahydrodipicolinate + H2O <=> CoA + N-Succinyl-2-L-amino-6-oxoheptanedioate (R04365, EC 2.3.1.117). Catalysed by 2,3,4,5-tetrahydropyridine-2,6-dicarboxylate N-succinyltransferase: dapD (YpAngola_A3438).
6. N-Succinyl-2-L-amino-6-oxoheptanedioate => N-Succinyl-LL-2,6-diaminoheptanedioate. N-Succinyl-LL-2,6-diaminoheptanedioate + 2-Oxoglutarate <=> N-Succinyl-2-L-amino-6-oxoheptanedioate + L-Glutamate (R04475, EC 2.6.1.17). Catalysed by acetylornithine/N-succinyldiaminopimelate aminotransferase: argD (YpAngola_A3704).
7. N-Succinyl-LL-2,6-diaminoheptanedioate => LL-2,6-Diaminoheptanedioate. N-Succinyl-LL-2,6-diaminoheptanedioate + H2O <=> Succinate + LL-2,6-Diaminoheptanedioate (R02734, EC 3.5.1.18). Catalysed by succinyl-diaminopimelate desuccinylase: dapE (YpAngola_A3141).
8. LL-2,6-Diaminoheptanedioate <=> meso-2,6-Diaminoheptanedioate (R02735, EC 5.1.1.7). Catalysed by diaminopimelate epimerase: dapF (YpAngola_A0541).
9. meso-2,6-Diaminoheptanedioate => L-Lysine. meso-2,6-Diaminoheptanedioate <=> L-Lysine + CO2 (R00451, EC 4.1.1.20). Catalysed by diaminopimelate decarboxylase: lysA (YpAngola_A3248).

## Methionine biosynthesis, aspartate => homoserine => methionine (module M00017, complete in this genome)
1. L-Aspartate => 4-Phospho-L-aspartate. Reaction R00480 (YpAngola_A3919, thrA, metL), as in step 1 of module M00016.
2. 4-Phospho-L-aspartate => L-Aspartate 4-semialdehyde. Reaction R02291 (asd), as in step 2 of module M00016.
3. L-Aspartate 4-semialdehyde => L-Homoserine. L-Homoserine + NAD+ <=> L-Aspartate 4-semialdehyde + NADH + H+ (R01773, EC 1.1.1.3). Catalysed by bifunctional aspartokinase / homoserine dehydrogenase 1: thrA; bifunctional aspartokinase / homoserine dehydrogenase 2: metL. Alternatively: L-Homoserine + NADP+ <=> L-Aspartate 4-semialdehyde + NADPH + H+ (R01775, EC 1.1.1.3). Catalysed by bifunctional aspartokinase / homoserine dehydrogenase 1: thrA; bifunctional aspartokinase / homoserine dehydrogenase 2: metL.
4. L-Homoserine => O-Succinyl-L-homoserine. Succinyl-CoA + L-Homoserine <=> CoA + O-Succinyl-L-homoserine (R01777, EC 2.3.1.46). Catalysed by homoserine O-succinyltransferase/O-acetyltransferase: metA (YpAngola_A0637).
5. O-Succinyl-L-homoserine => L-Cystathionine. O-Succinyl-L-homoserine + L-Cysteine <=> L-Cystathionine + Succinate (R03260, EC 2.5.1.48). Catalysed by cystathionine gamma-synthase: metB (YpAngola_A3807).
6. From the product of step 3: L-Homoserine => O-Phospho-L-homoserine. ATP + L-Homoserine <=> ADP + O-Phospho-L-homoserine (R01771, EC 2.7.1.39). Catalysed by homoserine kinase: thrB (YpAngola_A0807).
7. O-Phospho-L-homoserine => L-Cystathionine. Reaction R13363. No gene is listed for this step.
8. L-Cystathionine => L-Homocysteine. L-Cystathionine + H2O <=> L-Homocysteine + Ammonia + Pyruvate (R01286, EC 4.4.1.13). Catalysed by cysteine-S-conjugate beta-lyase: metC1 (YpAngola_A0269), metC2 (YpAngola_A0645); cysteine-S-conjugate beta-lyase: YpAngola_A2760.
9. L-Homocysteine => L-Methionine. 5-Methyltetrahydrofolate + L-Homocysteine <=> Tetrahydrofolate + L-Methionine (R00946, EC 2.1.1.13). Catalysed by 5-methyltetrahydrofolate--homocysteine methyltransferase: metH (YpAngola_A3923). Alternatively: 5-Methyltetrahydropteroyltri-L-glutamate + L-Homocysteine <=> Tetrahydropteroyltri-L-glutamate + L-Methionine (R04405, EC 2.1.1.14). Catalysed by 5-methyltetrahydropteroyltriglutamate--homocysteine methyltransferase: metE (YpAngola_A3648).

## Shikimate pathway, phosphoenolpyruvate + erythrose-4P => chorismate (module M00022, complete in this genome)
1. Phosphoenolpyruvate + D-Erythrose 4-phosphate => 2-Dehydro-3-deoxy-D-arabino-heptonate 7-phosphate. Phosphoenolpyruvate + D-Erythrose 4-phosphate + H2O <=> 2-Dehydro-3-deoxy-D-arabino-heptonate 7-phosphate + Orthophosphate (R01826, EC 2.5.1.54). Catalysed by 3-deoxy-7-phosphoheptulonate synthase: YpAngola_A1406, aroH (YpAngola_A2602), aroF (YpAngola_A3484).
2. 2-Dehydro-3-deoxy-D-arabino-heptonate 7-phosphate => 3-Dehydroquinate. 2-Dehydro-3-deoxy-D-arabino-heptonate 7-phosphate <=> 3-Dehydroquinate + Orthophosphate (R03083, EC 4.2.3.4). Catalysed by 3-dehydroquinate synthase: aroB (YpAngola_A3726).
3. 3-Dehydroquinate => 3-Dehydroshikimate. 3-Dehydroquinate <=> 3-Dehydroshikimate + H2O (R03084, EC 4.2.1.10). Catalysed by 3-dehydroquinate dehydratase II: aroQ (YpAngola_A1203).
4. 3-Dehydroshikimate => Shikimate. Shikimate + NADP+ <=> 3-Dehydroshikimate + NADPH + H+ (R02413, EC 1.1.1.25). Catalysed by shikimate dehydrogenase: aroE (YpAngola_A0622).
5. Shikimate => Shikimate 3-phosphate. ATP + Shikimate <=> ADP + Shikimate 3-phosphate (R02412, EC 2.7.1.71). Catalysed by shikimate kinase: aroL (YpAngola_A3293), aroK (YpAngola_A3727).
6. Shikimate 3-phosphate => 5-O-(1-Carboxyvinyl)-3-phosphoshikimate. Phosphoenolpyruvate + Shikimate 3-phosphate <=> Orthophosphate + 5-O-(1-Carboxyvinyl)-3-phosphoshikimate (R03460, EC 2.5.1.19). Catalysed by 3-phosphoshikimate 1-carboxyvinyltransferase: aroA (YpAngola_A1953).
7. 5-O-(1-Carboxyvinyl)-3-phosphoshikimate => Chorismate. 5-O-(1-Carboxyvinyl)-3-phosphoshikimate <=> Chorismate + Orthophosphate (R01714, EC 4.2.3.5). Catalysed by chorismate synthase: aroC (YpAngola_A0377).

## Glycolysis, core module involving three-carbon compounds (module M00002, complete in this genome)
1. Glycerone phosphate <=> D-Glyceraldehyde 3-phosphate. D-Glyceraldehyde 3-phosphate <=> Glycerone phosphate (R01015, EC 5.3.1.1). Catalysed by triosephosphate isomerase (TIM): tpiA (YpAngola_A0095).
2. D-Glyceraldehyde 3-phosphate <=> 3-Phospho-D-glyceroyl phosphate. D-Glyceraldehyde 3-phosphate + Orthophosphate + NAD+ <=> 3-Phospho-D-glyceroyl phosphate + NADH + H+ (R01061, EC 1.2.1.12). Catalysed by glyceraldehyde 3-phosphate dehydrogenase (phosphorylating): gapA (YpAngola_A2351).
3. 3-Phospho-D-glyceroyl phosphate <=> 3-Phospho-D-glycerate. ATP + 3-Phospho-D-glycerate <=> ADP + 3-Phospho-D-glyceroyl phosphate (R01512, EC 2.7.2.3). Catalysed by phosphoglycerate kinase: pgk (YpAngola_A3816).
4. 3-Phospho-D-glycerate <=> 2-Phospho-D-glycerate. 2-Phospho-D-glycerate <=> 3-Phospho-D-glycerate (R01518, EC 5.4.2.11, 5.4.2.12). Catalysed by 2,3-bisphosphoglycerate-dependent phosphoglycerate mutase: gpmA (YpAngola_A1407); 2,3-bisphosphoglycerate-independent phosphoglycerate mutase: gpmI (YpAngola_A0069); 2,3-bisphosphoglycerate-dependent phosphoglycerate mutase: YpAngola_A0813.
5. 2-Phospho-D-glycerate <=> Phosphoenolpyruvate. 2-Phospho-D-glycerate <=> Phosphoenolpyruvate + H2O (R00658, EC 4.2.1.11). Catalysed by enolase 1/2/3: eno (YpAngola_A0979).
6. Phosphoenolpyruvate => Pyruvate. ATP + Pyruvate <=> ADP + Phosphoenolpyruvate (R00200, EC 2.7.1.40). Catalysed by pyruvate kinase: pykA (YpAngola_A2414), pykF (YpAngola_A2582).

## Ornithine biosynthesis, glutamate => ornithine (module M00028, complete in this genome)
1. L-Glutamate => N-Acetyl-L-glutamate. Acetyl-CoA + L-Glutamate <=> CoA + N-Acetyl-L-glutamate (R00259, EC 2.3.1.1). Catalysed by amino-acid N-acetyltransferase: argA (YpAngola_A3229).
2. N-Acetyl-L-glutamate => N-Acetyl-L-glutamate 5-phosphate. ATP + N-Acetyl-L-glutamate <=> ADP + N-Acetyl-L-glutamate 5-phosphate (R02649, EC 2.7.2.8). Catalysed by acetylglutamate kinase: argB (YpAngola_A3897).
3. N-Acetyl-L-glutamate 5-phosphate => N-Acetyl-L-glutamate 5-semialdehyde. N-Acetyl-L-glutamate 5-semialdehyde + Orthophosphate + NADP+ <=> N-Acetyl-L-glutamate 5-phosphate + NADPH + H+ (R03443, EC 1.2.1.38). Catalysed by N-acetyl-gamma-glutamyl-phosphate reductase: argC (YpAngola_A3898).
4. N-Acetyl-L-glutamate 5-semialdehyde => N-Acetylornithine. N-Acetylornithine + 2-Oxoglutarate <=> N-Acetyl-L-glutamate 5-semialdehyde + L-Glutamate (R02283, EC 2.6.1.11). Catalysed by acetylornithine/N-succinyldiaminopimelate aminotransferase: argD.
5. N-Acetylornithine => L-Ornithine. N-Acetylornithine + H2O <=> Acetate + L-Ornithine (R00669, EC 3.5.1.16). Catalysed by acetylornithine deacetylase: argE (YpAngola_A3899).

## Pentose phosphate pathway, non-oxidative phase, fructose-6P => ribose-5P (module M00007, complete in this genome)
1. D-Fructose 6-phosphate + D-Glyceraldehyde 3-phosphate <=> D-Erythrose 4-phosphate + D-Xylulose 5-phosphate (R01067, EC 2.2.1.1). Catalysed by transketolase: YpAngola_A0910, YpAngola_A0911, tkt (YpAngola_A3352).
2. D-Erythrose 4-phosphate + D-Fructose 6-phosphate <=> Sedoheptulose 7-phosphate + D-Glyceraldehyde 3-phosphate. Sedoheptulose 7-phosphate + D-Glyceraldehyde 3-phosphate <=> D-Erythrose 4-phosphate + D-Fructose 6-phosphate (R08575, EC 2.2.1.2). Catalysed by transaldolase: tal (YpAngola_A0803).
3. Sedoheptulose 7-phosphate + D-Glyceraldehyde 3-phosphate <=> D-Ribose 5-phosphate + D-Xylulose 5-phosphate (R01641, EC 2.2.1.1). Catalysed by transketolase: YpAngola_A0910, YpAngola_A0911, tkt.
4. D-Xylulose 5-phosphate <=> D-Ribulose 5-phosphate. D-Ribulose 5-phosphate <=> D-Xylulose 5-phosphate (R01529, EC 5.1.3.1). Catalysed by ribulose-phosphate 3-epimerase: rpe (YpAngola_A3723).
5. D-Ribulose 5-phosphate <=> D-Ribose 5-phosphate. D-Ribose 5-phosphate <=> D-Ribulose 5-phosphate (R01056, EC 5.3.1.6). Catalysed by ribose 5-phosphate isomerase A: rpiA1 (YpAngola_A1518), rpiA2 (YpAngola_A3822); ribose 5-phosphate isomerase B: rpiB (YpAngola_A0952).

## Serine biosynthesis, glycerate-3P => serine (module M00020, complete in this genome)
1. 3-Phospho-D-glycerate <=> 3-Phosphonooxypyruvate. 3-Phospho-D-glycerate + NAD+ <=> 3-Phosphonooxypyruvate + NADH + H+ (R01513, EC 1.1.1.95). Catalysed by D-3-phosphoglycerate dehydrogenase / 2-oxoglutarate reductase: YpAngola_A1514, serA (YpAngola_A3823).
2. 3-Phosphonooxypyruvate <=> O-Phospho-L-serine. O-Phospho-L-serine + 2-Oxoglutarate <=> 3-Phosphonooxypyruvate + L-Glutamate (R04173, EC 2.6.1.52). Catalysed by phosphoserine aminotransferase: serC (YpAngola_A1952).
3. O-Phospho-L-serine => L-Serine. O-Phospho-L-serine + H2O <=> L-Serine + Orthophosphate (R00582, EC 3.1.3.3). Catalysed by phosphoserine phosphatase: serB (YpAngola_A0826).

## Phenylalanine biosynthesis, chorismate => phenylpyruvate => phenylalanine (module M00024, complete in this genome)
1. Chorismate <=> Prephenate (R01715, EC 5.4.99.5). Catalysed by chorismate mutase: YpAngola_A1584; chorismate mutase / prephenate dehydratase: pheA (YpAngola_A3482); chorismate mutase / prephenate dehydrogenase: tyrA (YpAngola_A3483).
2. Prephenate => Phenylpyruvate. Prephenate <=> Phenylpyruvate + H2O + CO2 (R01373, EC 4.2.1.51, 4.2.1.91). Catalysed by cyclohexadienyl dehydratase: YpAngola_A0941; chorismate mutase / prephenate dehydratase: pheA.
3. Phenylpyruvate => L-Phenylalanine. L-Phenylalanine + 2-Oxoglutarate <=> Phenylpyruvate + L-Glutamate (R00694, EC 2.6.1.1, 2.6.1.57, 2.6.1.9). Catalysed by aspartate aminotransferase: YpAngola_A1976; histidinol-phosphate aminotransferase: hisC (YpAngola_A3171); aromatic-amino-acid transaminase: tyrB (YpAngola_A0753).

## Tyrosine biosynthesis, chorismate => HPP => tyrosine (module M00025, complete in this genome)
1. Chorismate => Prephenate. Reaction R01715 (YpAngola_A1584, pheA, tyrA), as in step 1 of module M00024.
2. Prephenate => 3-(4-Hydroxyphenyl)pyruvate. Prephenate + NAD+ <=> 3-(4-Hydroxyphenyl)pyruvate + CO2 + NADH + H+ (R01728, EC 1.3.1.12). Catalysed by chorismate mutase / prephenate dehydrogenase: tyrA.
3. 3-(4-Hydroxyphenyl)pyruvate => L-Tyrosine. L-Tyrosine + 2-Oxoglutarate <=> 3-(4-Hydroxyphenyl)pyruvate + L-Glutamate (R00734, EC 2.6.1.1, 2.6.1.57, 2.6.1.9). Catalysed by aspartate aminotransferase: YpAngola_A1976; histidinol-phosphate aminotransferase: hisC; aromatic-amino-acid transaminase: tyrB.

## Citrate cycle, first carbon oxidation, oxaloacetate => 2-oxoglutarate (module M00010, complete in this genome)
1. Oxaloacetate + Acetyl-CoA => Citrate. Citrate + CoA <=> Acetyl-CoA + H2O + Oxaloacetate (R00351, EC 2.3.3.1). Catalysed by citrate synthase: gltA (YpAngola_A1379).
2. Citrate => Isocitrate. Citrate <=> cis-Aconitate + H2O (R01325, EC 4.2.1.3). Catalysed by aconitate hydratase: acnA (YpAngola_A2230); aconitate hydratase 2 / 2-methylisocitrate dehydratase: acnB (YpAngola_A1028). Then: Isocitrate <=> cis-Aconitate + H2O (R01900, EC 4.2.1.3). Catalysed by aconitate hydratase: acnA; aconitate hydratase 2 / 2-methylisocitrate dehydratase: acnB. Alternatively: Citrate <=> Isocitrate (R01324, EC 4.2.1.3). Catalysed by aconitate hydratase: acnA; aconitate hydratase 2 / 2-methylisocitrate dehydratase: acnB.
3. Isocitrate => 2-Oxoglutarate. Isocitrate + NADP+ <=> Oxalosuccinate + NADPH + H+ (R01899, EC 1.1.1.42). Catalysed by isocitrate dehydrogenase: icd (YpAngola_A2848). Then: Oxalosuccinate <=> 2-Oxoglutarate + CO2 (R00268, EC 1.1.1.42). Catalysed by isocitrate dehydrogenase: icd. Alternatively: Isocitrate + NADP+ <=> 2-Oxoglutarate + CO2 + NADPH + H+ (R00267, EC 1.1.1.42). Catalysed by isocitrate dehydrogenase: icd.

## Proline biosynthesis, glutamate => proline (module M00015, complete in this genome)
1. L-Glutamate => L-Glutamyl 5-phosphate. ATP + L-Glutamate <=> ADP + L-Glutamyl 5-phosphate (R00239, EC 2.7.2.11). Catalysed by glutamate 5-kinase: proB (YpAngola_A3301).
2. L-Glutamyl 5-phosphate => L-Glutamate 5-semialdehyde. L-Glutamate 5-semialdehyde + Orthophosphate + NADP+ <=> L-Glutamyl 5-phosphate + NADPH + H+ (R03313, EC 1.2.1.41). Catalysed by glutamate-5-semialdehyde dehydrogenase: proA (YpAngola_A3300).
3. L-Glutamate 5-semialdehyde => (S)-1-Pyrroline-5-carboxylate. L-Glutamate 5-semialdehyde <=> (S)-1-Pyrroline-5-carboxylate + H2O (R03314). Non-enzymatic.
4. (S)-1-Pyrroline-5-carboxylate => L-Proline. L-Proline + NADP+ <=> (S)-1-Pyrroline-5-carboxylate + NADPH + H+ (R01251, EC 1.5.1.2). Catalysed by pyrroline-5-carboxylate reductase: proC (YpAngola_A0139).

## Arginine biosynthesis, ornithine => arginine (module M00844, complete in this genome)
1. Carbamoyl phosphate + L-Ornithine => L-Citrulline. Carbamoyl phosphate + L-Ornithine <=> Orthophosphate + L-Citrulline (R01398, EC 2.1.3.3). Catalysed by ornithine carbamoyltransferase: argF (YpAngola_A4042).
2. L-Citrulline + L-Aspartate => N-(L-Arginino)succinate. ATP + L-Citrulline + L-Aspartate <=> AMP + Diphosphate + N-(L-Arginino)succinate (R01954, EC 6.3.4.5). Catalysed by argininosuccinate synthase: argG (YpAngola_A1695).
3. N-(L-Arginino)succinate => L-Arginine + Fumarate. N-(L-Arginino)succinate <=> Fumarate + L-Arginine (R01086, EC 4.3.2.1). Catalysed by argininosuccinate lyase: argH (YpAngola_A3896).

## Cysteine biosynthesis, serine => cysteine (module M00021, complete in this genome)
1. L-Serine => O-Acetyl-L-serine. L-Serine + Acetyl-CoA <=> O-Acetyl-L-serine + CoA (R00586, EC 2.3.1.30). Catalysed by serine O-acetyltransferase: cysE (YpAngola_A0074).
2. O-Acetyl-L-serine + Hydrogen sulfide => L-Cysteine. O-Acetyl-L-serine + Hydrogen sulfide <=> L-Cysteine + Acetate (R00897, EC 2.5.1.47). Catalysed by cysteine synthase: YpAngola_A3043, YpAngola_A4139.

## Histidine biosynthesis, PRPP => histidine (module M00026, partly present)
1. 5-Phospho-alpha-D-ribose 1-diphosphate => 1-(5-Phospho-D-ribosyl)-ATP. 1-(5-Phospho-D-ribosyl)-ATP + Diphosphate <=> ATP + 5-Phospho-alpha-D-ribose 1-diphosphate (R01071, EC 2.4.2.17). Catalysed by ATP phosphoribosyltransferase: hisG (YpAngola_A3169).
2. 1-(5-Phospho-D-ribosyl)-ATP => Phosphoribosyl-AMP. 1-(5-Phospho-D-ribosyl)-ATP + H2O <=> Phosphoribosyl-AMP + Diphosphate (R04035, EC 3.6.1.31). Catalysed by phosphoribosyl-AMP cyclohydrolase / phosphoribosyl-ATP pyrophosphohydrolase: hisIE (YpAngola_A3176).
3. Phosphoribosyl-AMP => 5-(5-Phospho-D-ribosylaminoformimino)-1-(5-phosphoribosyl)-imidazole-4-carboxamide. Phosphoribosyl-AMP + H2O <=> 5-(5-Phospho-D-ribosylaminoformimino)-1-(5-phosphoribosyl)-imidazole-4-carboxamide (R04037, EC 3.5.4.19). Catalysed by phosphoribosyl-AMP cyclohydrolase / phosphoribosyl-ATP pyrophosphohydrolase: hisIE.
4. 5-(5-Phospho-D-ribosylaminoformimino)-1-(5-phosphoribosyl)-imidazole-4-carboxamide <=> N-(5'-Phospho-D-1'-ribulosylformimino)-5-amino-1-(5''-phospho-D-ribosyl)-4-imidazolecarboxamide (R04640, EC 5.3.1.16). Catalysed by phosphoribosylformimino-5-aminoimidazole carboxamide ribotide isomerase: hisA (YpAngola_A3174).
5. N-(5'-Phospho-D-1'-ribulosylformimino)-5-amino-1-(5''-phospho-D-ribosyl)-4-imidazolecarboxamide => D-erythro-1-(Imidazol-4-yl)glycerol 3-phosphate. N-(5'-Phospho-D-1'-ribulosylformimino)-5-amino-1-(5''-phospho-D-ribosyl)-4-imidazolecarboxamide + L-Glutamine <=> D-erythro-1-(Imidazol-4-yl)glycerol 3-phosphate + 1-(5'-Phosphoribosyl)-5-amino-4-imidazolecarboxamide + L-Glutamate (R04558, EC 4.3.2.10). Catalysed by imidazole glycerol-phosphate synthase subunit HisH: hisH (YpAngola_A3173).
6. D-erythro-1-(Imidazol-4-yl)glycerol 3-phosphate => 3-(Imidazol-4-yl)-2-oxopropyl phosphate. D-erythro-1-(Imidazol-4-yl)glycerol 3-phosphate <=> 3-(Imidazol-4-yl)-2-oxopropyl phosphate + H2O (R03457, EC 4.2.1.19). Catalysed by imidazoleglycerol-phosphate dehydratase / histidinol-phosphatase: hisB (YpAngola_A3172).
7. 3-(Imidazol-4-yl)-2-oxopropyl phosphate => L-Histidinol phosphate. L-Histidinol phosphate + 2-Oxoglutarate <=> 3-(Imidazol-4-yl)-2-oxopropyl phosphate + L-Glutamate (R03243, EC 2.6.1.9). Catalysed by histidinol-phosphate aminotransferase: hisC.
8. L-Histidinol phosphate => L-Histidinol. L-Histidinol phosphate + H2O <=> L-Histidinol + Orthophosphate (R03013, EC 3.1.3.15). Catalysed by imidazoleglycerol-phosphate dehydratase / histidinol-phosphatase: hisB.
9. L-Histidinol => L-Histidinal. L-Histidinol + NAD+ <=> L-Histidinal + NADH + H+ (R03012, EC 1.1.1.23). Catalysed by histidinol dehydrogenase: hisD (YpAngola_A3170).
10. L-Histidinal => L-Histidine. L-Histidinal + H2O + NAD+ <=> L-Histidine + NADH + H+ (R01163, EC 1.1.1.23). Catalysed by histidinol dehydrogenase: hisD.

## Tryptophan biosynthesis, chorismate => tryptophan (module M00023, partly present)
1. Chorismate => Anthranilate. Chorismate + Ammonia <=> Anthranilate + Pyruvate + H2O (R00985, EC 4.1.3.27). Catalysed by anthranilate synthase component I: trpE (YpAngola_A2312). Alternatively: Chorismate + L-Glutamine <=> Anthranilate + Pyruvate + L-Glutamate (R00986, EC 4.1.3.27). Catalysed by anthranilate synthase component I: trpE.
2. Anthranilate => N-(5-Phospho-D-ribosyl)anthranilate. Reaction R01073. No gene is listed for this step.
3. N-(5-Phospho-D-ribosyl)anthranilate <=> 1-(2-Carboxyphenylamino)-1-deoxy-D-ribulose 5-phosphate (R03509, EC 5.3.1.24). Catalysed by indole-3-glycerol phosphate synthase / phosphoribosylanthranilate isomerase: trpC (YpAngola_A2315).
4. 1-(2-Carboxyphenylamino)-1-deoxy-D-ribulose 5-phosphate => Indoleglycerol phosphate. 1-(2-Carboxyphenylamino)-1-deoxy-D-ribulose 5-phosphate <=> Indoleglycerol phosphate + CO2 + H2O (R03508, EC 4.1.1.48). Catalysed by indole-3-glycerol phosphate synthase / phosphoribosylanthranilate isomerase: trpC.
5. Indoleglycerol phosphate => L-Tryptophan. L-Serine + Indoleglycerol phosphate <=> L-Tryptophan + D-Glyceraldehyde 3-phosphate + H2O (R02722, EC 4.2.1.20). Catalysed by tryptophan synthase alpha chain: trpA (YpAngola_A2317); tryptophan synthase beta chain: trpB (YpAngola_A2316), trpB (YpAngola_A2321).

## Isoleucine biosynthesis, pyruvate => 2-oxobutanoate (module M00535, partly present)
1. Pyruvate => (R)-2-Methylmalate. Reaction R07399. No gene is listed for this step.
2. (R)-2-Methylmalate => 2-Methylmaleate. (R)-2-Methylmalate <=> 2-Methylmaleate + H2O (R03896, EC 4.2.1.35). Catalysed by 3-isopropylmalate/(R)-2-methylmalate dehydratase large subunit: leuC (YpAngola_A2938); 3-isopropylmalate/(R)-2-methylmalate dehydratase small subunit: leuD (YpAngola_A2939).
3. 2-Methylmaleate => D-erythro-3-Methylmalate. 2-Methylmaleate + H2O <=> D-erythro-3-Methylmalate (R03898, EC 4.2.1.35). Catalysed by 3-isopropylmalate/(R)-2-methylmalate dehydratase large subunit: leuC; 3-isopropylmalate/(R)-2-methylmalate dehydratase small subunit: leuD.
4. D-erythro-3-Methylmalate => 2-Oxobutanoate. 2-Oxobutanoate + CO2 + NADH + H+ <=> D-erythro-3-Methylmalate + NAD+ (R00994, EC 1.1.1.85). Catalysed by 3-isopropylmalate dehydrogenase: leuB (YpAngola_A2937).

## Cysteine biosynthesis, methionine => cysteine (module M00609, partly present)
1. L-Methionine => S-Adenosyl-L-methionine. Orthophosphate + Diphosphate + S-Adenosyl-L-methionine <=> ATP + L-Methionine + H2O (R00177, EC 2.5.1.6). Catalysed by S-adenosylmethionine synthetase: metK (YpAngola_A3347).
2. S-Adenosyl-L-methionine => S-Adenosyl-L-homocysteine. Reaction R10404. No gene is listed for this step.
3. S-Adenosyl-L-homocysteine => S-Ribosyl-L-homocysteine. S-Adenosyl-L-homocysteine + H2O <=> S-Ribosyl-L-homocysteine + Adenine (R00194, EC 3.2.2.9). Catalysed by adenosylhomocysteine nucleosidase: mtnN (YpAngola_A0989).
4. S-Ribosyl-L-homocysteine => L-Homocysteine. S-Ribosyl-L-homocysteine <=> (S)-4,5-Dihydroxypentane-2,3-dione + L-Homocysteine (R01291, EC 4.4.1.21). Catalysed by S-ribosylhomocysteine lyase: luxS (YpAngola_A0890).
5. L-Homocysteine => L-Cystathionine. Reaction R10305. No gene is listed for this step.
6. L-Cystathionine => L-Cysteine. Reaction R01001. No gene is listed for this step.

## Formaldehyde assimilation, ribulose monophosphate pathway (module M00345, partly present)
1. D-Ribulose 5-phosphate + Formaldehyde <=> D-arabino-Hex-3-ulose 6-phosphate. Reaction R05338. No gene is listed for this step.
2. D-arabino-Hex-3-ulose 6-phosphate <=> D-Fructose 6-phosphate. Reaction R05339. No gene is listed for this step.
3. D-Fructose 6-phosphate <=> D-Fructose 1,6-bisphosphate. ATP + D-Fructose 6-phosphate <=> ADP + D-Fructose 1,6-bisphosphate (R00756, EC 2.7.1.11). Catalysed by 6-phosphofructokinase 1: pfkA (YpAngola_A0088).
4. D-Fructose 1,6-bisphosphate <=> D-Glyceraldehyde 3-phosphate. D-Fructose 1,6-bisphosphate <=> Glycerone phosphate + D-Glyceraldehyde 3-phosphate (R01068, EC 4.1.2.13). Catalysed by fructose-bisphosphate aldolase, class II: fbaA (YpAngola_A3817).

## Further reactions
N-Acetyl-L-citrulline => L-Citrulline. N-Acetyl-L-citrulline + H2O <=> Acetate + L-Citrulline (R09107, EC 3.5.1.16). Catalysed by acetylornithine deacetylase: argE.
L-Threonine => 2-Oxobutanoate. L-Threonine <=> 2-Oxobutanoate + Ammonia (R00996, EC 4.3.1.19). Catalysed by threonine dehydratase: ilvA (YpAngola_A0486), YpAngola_A3798.
O-Phospho-L-homoserine => L-Threonine. O-Phospho-L-homoserine + H2O <=> L-Threonine + Orthophosphate (R01466, EC 4.2.3.1). Catalysed by threonine synthase: thrC (YpAngola_A0806).
Prephenate => L-Arogenate. Oxaloacetate + L-Arogenate <=> L-Aspartate + Prephenate (R01731, EC 2.6.1.57). Catalysed by aromatic-amino-acid transaminase: tyrB.
L-Arogenate => L-Phenylalanine. L-Arogenate <=> L-Phenylalanine + H2O + CO2 (R00691, EC 4.2.1.51, 4.2.1.91). Catalysed by cyclohexadienyl dehydratase: YpAngola_A0941; chorismate mutase / prephenate dehydratase: pheA.
D-Ribose 5-phosphate => 5-Phospho-alpha-D-ribose 1-diphosphate. ATP + D-Ribose 5-phosphate <=> AMP + 5-Phospho-alpha-D-ribose 1-diphosphate (R01049, EC 2.7.6.1). Catalysed by ribose-phosphate pyrophosphokinase: prs (YpAngola_A2464).
3-Methyl-2-oxobutanoic acid => alpha-Isopropylmalate. alpha-Isopropylmalate + CoA <=> Acetyl-CoA + 3-Methyl-2-oxobutanoic acid + H2O (R01213, EC 2.3.3.13). Catalysed by 2-isopropylmalate synthase: leuA (YpAngola_A2936).
alpha-Isopropylmalate => (2R,3S)-3-Isopropylmalate. (2R,3S)-3-Isopropylmalate <=> alpha-Isopropylmalate (R10170, EC 4.2.1.33). Catalysed by 3-isopropylmalate/(R)-2-methylmalate dehydratase large subunit: leuC; 3-isopropylmalate/(R)-2-methylmalate dehydratase small subunit: leuD.
(2R,3S)-3-Isopropylmalate => 4-Methyl-2-oxopentanoate. (2R,3S)-3-Isopropylmalate + NAD+ <=> 4-Methyl-2-oxopentanoate + CO2 + NADH + H+ (R10052, EC 1.1.1.85). Catalysed by 3-isopropylmalate dehydrogenase: leuB.
L-Aspartate <=> Oxaloacetate. L-Aspartate + 2-Oxoglutarate <=> Oxaloacetate + L-Glutamate (R00355, EC 2.6.1.1). Catalysed by aspartate aminotransferase: YpAngola_A1976.
L-Aspartate => L-Asparagine. ATP + L-Aspartate + Ammonia <=> AMP + Diphosphate + L-Asparagine (R00483, EC 6.3.1.1). Catalysed by aspartate--ammonia ligase: asnA (YpAngola_A0003).
L-Aspartate => L-Asparagine. ATP + L-Aspartate + L-Glutamine + H2O <=> AMP + Diphosphate + L-Asparagine + L-Glutamate (R00578, EC 6.3.5.4). Catalysed by asparagine synthase (glutamine-hydrolysing): asnB (YpAngola_A0334).
L-Glutamate => L-Glutamine. ATP + L-Glutamate + Ammonia <=> ADP + Orthophosphate + L-Glutamine (R00253, EC 6.3.1.2). Catalysed by glutamine synthetase: glnA (YpAngola_A0030).
L-Glutamine => L-Glutamate. 2 L-Glutamate + NADP+ <=> L-Glutamine + 2-Oxoglutarate + NADPH + H+ (R00114, EC 1.4.1.13). Catalysed by glutamate synthase (NADPH) large chain: gltB (YpAngola_A1128); glutamate synthase (NADPH) small chain: gltD (YpAngola_A1129).
L-Threonine <=> Glycine. L-Threonine <=> Glycine + Acetaldehyde (R00751, EC 4.1.2.48). Catalysed by threonine aldolase: ltaE (YpAngola_A1588).
Glycine <=> L-Serine. 5,10-Methylenetetrahydrofolate + Glycine + H2O <=> Tetrahydrofolate + L-Serine (R00945, EC 2.1.2.1). Catalysed by glycine hydroxymethyltransferase: glyA (YpAngola_A0445).
L-Serine => Pyruvate. L-Serine <=> Pyruvate + Ammonia (R00220, EC 4.3.1.17, 4.3.1.19). Catalysed by L-serine dehydratase: sdaA (YpAngola_A1638); threonine dehydratase: ilvA, YpAngola_A3798.
2-Oxoglutarate <=> L-Glutamate. L-Alanine + 2-Oxoglutarate <=> Pyruvate + L-Glutamate (R00258, EC 2.6.1.2). Catalysed by alanine-synthesizing transaminase: YpAngola_A1819.
(S)-1-Pyrroline-5-carboxylate => L-Proline. L-Proline + NAD+ <=> (S)-1-Pyrroline-5-carboxylate + NADH + H+ (R01248, EC 1.5.1.2). Catalysed by pyrroline-5-carboxylate reductase: proC.
O-Phospho-L-serine => L-Cysteine. O-Phospho-L-serine + Hydrogen sulfide <=> L-Cysteine + Orthophosphate (R07274, EC 2.5.1.47). Catalysed by cysteine synthase: YpAngola_A3043, YpAngola_A4139.
O-Acetyl-L-serine => S-Sulfo-L-cysteine. O-Acetyl-L-serine + Thiosulfate <=> S-Sulfo-L-cysteine + Acetate (R03132, EC 2.5.1.144). Catalysed by S-sulfo-L-cysteine synthase (O-acetyl-L-serine-dependent): cysM (YpAngola_A2765).
L-Histidinol => L-Histidine. L-Histidinol + 2 NAD+ + H2O <=> L-Histidine + 2 NADH + 2 H+ (R01158, EC 1.1.1.23). Catalysed by histidinol dehydrogenase: hisD.
L-Leucine <=> 4-Methyl-2-oxopentanoate. L-Leucine + 2-Oxoglutarate <=> 4-Methyl-2-oxopentanoate + L-Glutamate (R01090, EC 2.6.1.42). Catalysed by branched-chain amino acid aminotransferase: ilvE.

## Modules complete in this genome
Valine/isoleucine biosynthesis, pyruvate => valine / 2-oxobutanoate => isoleucine (M00019)
Serine biosynthesis, glycerate-3P => serine (M00020)
Cysteine biosynthesis, serine => cysteine (M00021)
Shikimate pathway, phosphoenolpyruvate + erythrose-4P => chorismate (M00022)
Phenylalanine biosynthesis, chorismate => phenylpyruvate => phenylalanine (M00024)
Tyrosine biosynthesis, chorismate => HPP => tyrosine (M00025)
Ornithine biosynthesis, glutamate => ornithine (M00028)
Citrate cycle, first carbon oxidation, oxaloacetate => 2-oxoglutarate (M00010)
Glycolysis, core module involving three-carbon compounds (M00002)
PRPP biosynthesis, ribose-5P => PRPP (M00005)
Pentose phosphate pathway, non-oxidative phase, fructose-6P => ribose-5P (M00007)
Proline biosynthesis, glutamate => proline (M00015)
Lysine biosynthesis, succinyl-DAP pathway, aspartate => lysine (M00016)
Methionine biosynthesis, aspartate => homoserine => methionine (M00017)
Threonine biosynthesis, aspartate => homoserine => threonine (M00018)
Isoleucine biosynthesis, threonine => 2-oxobutanoate => isoleucine (M00570)
Leucine biosynthesis, 2-oxoisovalerate => 2-oxoisocaproate (M00432)
Arginine biosynthesis, ornithine => arginine (M00844)
